SRR9219986.asm1 (Gibbons-Lab/2021_microbiome_course_data): Glyoxylate Metabolism
Organism: an organism or community that the file does not name
6 reactions and 11 genes.
The model file names no subsystems; reactions are grouped by the subsystem or pathway that their identifiers have in BiGG, VMH, KEGG or MetaCyc, so a group may be only a fragment of its pathway.

1. 4HGLSD, EC 1.2.1.88
   L 4 Hydroxyglutamate semialdehyde + H2O + NAD+ ⇌ L erythro 4 Hydroxyglutamate + 2 H+ + NADH  (cytosol)
   Genes: k141_223_139

2. Dehydroglycine Hydratase (DHGLYH)
   Dehydroglycine + H2O + H+ → Glyoxylate + Ammonium  (cytosol)
   Genes: none (spontaneous)

3. Glyoxalate carboligase (GLXCL), EC 4.1.1.47
   2 Glyoxylate + H+ → 2-Hydroxy-3-oxopropanoate + CO2  (cytosol)
   Genes: k141_32_8 or k141_56_18

4. Glycolate dehydrogenase (NAD) (GLYCLTDx), EC 1.1.1.26, 1.1.1.29, 1.1.1.79
   Glyoxylate + H+ + NADH → Glycolate + NAD+  (cytosol)
   Genes: k141_143_17 or k141_165_55 or k141_223_128 or (k141_53_34 and k141_53_35) or (k141_53_34 and k141_53_35 and k141_53_36)

5. Glycolate dehydrogenase (NADP) (GLYCLTDy), EC 1.1.1.79
   Glyoxylate + H+ + NADPH → Glycolate + NADP+  (cytosol)
   Genes: k141_143_17 or k141_223_128

6. Glycerate kinase (GLYCK), EC 2.7.1.31
   ATP + (R)-Glycerate → 3-Phospho-D-glycerate + ADP + H+  (cytosol)
   Genes: k141_165_54 or k141_56_24

Genes: k141_223_139, k141_32_8, k141_56_18, k141_165_54, k141_56_24, k141_143_17, k141_165_55, k141_223_128, k141_53_34, k141_53_35, k141_53_36